# ABC transporters - Bifidobacterium bifidum PRL2010
KEGG pathway bbp02010
Organism: Bifidobacterium bifidum PRL2010 (Prokaryotes > Bacteria > Actinomycetota > Bifidobacterium)
The steps and any description are KEGG's general ones. This genome's genes are matched to them by orthology.
Class: Environmental Information Processing > Membrane transport

The ATP-binding cassette (ABC) transporters form one of the largest known protein families, and are widespread in bacteria, archaea, and eukaryotes. They couple ATP hydrolysis to active transport of a wide variety of substrates such as ions, sugars, lipids, sterols, peptides, proteins, and drugs. The structure of a prokaryotic ABC transporter usually consists of three components; typically two integral membrane proteins each having six transmembrane segments, two peripheral proteins that bind and hydrolyze ATP, and a periplasmic (or lipoprotein) substrate-binding protein. Many of the genes for the three components form operons as in fact observed in many bacterial and archaeal genomes. On the other hand, in a typical eukaryotic ABC transporter, the membrane spanning protein and the ATP-binding protein are fused, forming a multi-domain protein with the membrane-spanning domain (MSD) and the nucleotide-binding domain (NBD).

Interactions and regulation (reference wiring, genes placed by orthology):
  Key: -> activation, -| inhibition, => induced expression, =| repressed expression, --- binding, -+- dissociation, ..> indirect effect, -/- lost interaction, ... state change.
  Orthophosphate is linked to the complex of stB + pstA + pstC + pstS (relation type not given)
  Teichoic acid is linked to the complex of BBPR_0705 [tagH] + BBPR_0704 [tagG] (relation type not given)
  L-Glutamate is linked to the complex of gluA + gluD + gluC + gluB/BBPR_1086 [gluB] (relation type not given)
  Maltose/Maltodextrin is linked to BBPR_1824 [msmX] (relation type not given)
  Galactose oligosaccharide/Cyclomaltodextrin/Maltodextrin is linked to BBPR_1824 [msmX] (relation type not given)
  Melibiose/Raffinose/Isomaltotriose is linked to BBPR_1824 [msmX] (relation type not given)
  Mannitol/D-Sorbitol is linked to BBPR_1824 [msmX] (relation type not given)
  D-Methionine is linked to the complex of BBPR_1199 [metN] + BBPR_1198 [metI] + BBPR_1202 [metQ] (relation type not given)
  Sucrose/Maltose/alpha,alpha-Trehalose is linked to BBPR_1824 [msmX] (relation type not given)
  Glutathione is linked to the complex of oppD + oppC + oppB + oppA (relation type not given)
  Cellobiose is linked to BBPR_1824 [msmX] (relation type not given)
  alpha-1,5-L-Arabinobiose/alpha-1,5-L-Arabinotriose/alpha-1,5-L-Arabinotetraose is linked to BBPR_1824 [msmX] (relation type not given)
  Chitobiose is linked to BBPR_1824 [msmX] (relation type not given)
  D-Glucose/D-Mannose is linked to BBPR_1824 [msmX] (relation type not given)
  Biotin is linked to the complex of BBPR_0681 [bioM] + bioY (relation type not given)
  Biotin is linked to bioY (relation type not given)

Genes:
  BBPR_1824: ATP binding protein of ABC transporter [K10112; EC 7.5.2.-]
  pstS (BBPR_1603): PstS Phosphate-binding protein [K02040]
  pstC (BBPR_1602): PstC Phosphate transport system permease [K02037]
  pstA (BBPR_1601): Phosphate transport system permease protein PstA [K02038]
  stB (BBPR_1600): Phosphate transport ATP-binding protein [K02036; EC 7.3.2.1]
  gluB (BBPR_0669): Glutamate-binding protein GluB [K10005]
  BBPR_1086: Predicted solute binding protein of ABC transporter system [K10005]
  gluC (BBPR_0670): Glutamate transport system permease protein GluC [K10006]
  gluD (BBPR_0671): GluD Glutamate transport system permease protein [K10007]
  gluA (BBPR_0668): Glutamate transport ATP-binding protein GluA [K10008; EC 7.4.2.1]
  BBPR_1202: Lipoprotein [K02073]
  BBPR_1198: Permease protein of ABC transporter system [K02072]
  BBPR_1199: ATP-binding protein of ABC transporter system [K02071]
  oppA (BBPR_0612): OppA Oligopeptide-binding protein [K13889]
  oppB (BBPR_0609): oppB Oligopeptide transport system permease protein [K13890]
  oppC (BBPR_0610): oppC Oligopeptide transport system permease protein [K13891]
  oppD (BBPR_0611): OppD Oligopeptide transport ATP-binding protein [K13892]
  bioY (BBPR_1641): BioY protein [K03523]
  BBPR_0681: ATP-binding protein of ABC transporter system [K16784; EC 7.6.2.-]
  BBPR_0704: Putative permease protein of ABC transporter system for polysaccharides [K09692]
  BBPR_0705: ATP-binding protein ABC transporter system for polysaccharides [K09693; EC 7.5.2.4]
  ftsX (BBPR_0497): FtsX Cell division protein [K09811]
  ftsE (BBPR_0496): FtsE Cell division ATP-binding protein [K09812]
  BBPR_0191: ATP-binding and permease protein of ABC transporter system [K18887]
  BBPR_0462: ATP-binding protein of ABC transporter system [K18887]
  BBPR_1704: ATP-binding and permease protein of ABC transporter [K18887]
  BBPR_0192: ATP-binding and permease protein of ABC transporter system [K18888]
  BBPR_0463: ATP-binding protein of ABC transporter system [K18888]
  BBPR_1703: ATP-binding and permease protein of ABC transporter [K18888]
